beta-Alanine metabolism in Paenibacillus graminis C4D1M
Subsystem of AGORA 1.03 Paenibacillus graminis C4D1M, a genome-scale metabolic model of Paenibacillus graminis C4D1M. It holds 6 reactions and 19 genes.

- 3-hydroxypropanoyl-CoA(4-) + H2O => 3-hydroxypropionate + CoA + H+ in the cytosol. 3-Hydroxyisobutyryl-Coenzyme A Hydrolase (EC 3.1.2.4), encoded by g.1267.peg.424.
- 4-Aminobutanal + H2O + NAD+ => 4-Aminobutanoate + 2 H+ + NADH in the cytosol. Aminobutyraldehyde Dehydrogenase (EC 1.2.1.-, 1.2.1.19, 1.2.1.3), encoded by (g.1267.peg.4474 or g.1267.peg.6883 or g.1267.peg.1649 or g.1267.peg.1290 or g.1267.peg.1589 or g.1267.peg.4287 or g.1267.peg.1720 or g.1267.peg.1942 or g.1267.peg.5698 or g.1267.peg.4839 or g.1267.peg.3441 or g.1267.peg.1154) or g.1267.peg.951.
- 4-Aminobutanal + H2O + NADP+ <=> 4-Aminobutanoate + 2 H+ + NADPH in the cytosol. 4-Aminobutyraldehyde:nad[c]+ oxidoreductase, encoded by g.1267.peg.1154 or g.1267.peg.3441 or g.1267.peg.4839 or g.1267.peg.4287 or g.1267.peg.1589 or g.1267.peg.5698 or g.1267.peg.1942 or g.1267.peg.1720 or g.1267.peg.6883 or g.1267.peg.1649 or g.1267.peg.1290 or g.1267.peg.4474.
- L-aspartate(1-) + H+ => beta-alanine + CO2 in the cytosol. Aspartate 1-Decarboxylase (EC 4.1.1.11, 4.1.1.15), encoded by g.1267.peg.1983 or g.1267.peg.1173 or g.1267.peg.1247.
- beta-alanine + pyruvate <=> L-alanine + 3-oxopropanoate in the cytosol. B-alanine-pyruvate aminotransferase (EC 2.6.1.18), encoded by g.1267.peg.1530 or g.1267.peg.2709.
- beta-Aminopropion aldehyde + H2O + NAD+ => beta-alanine + 2 H+ + NADH in the cytosol. Beta-Aminopropion Aldehyde:NAD+ Oxidoreductase, encoded by g.1267.peg.5698 or g.1267.peg.1942 or g.1267.peg.1720 or g.1267.peg.1589 or g.1267.peg.4287 or g.1267.peg.6883 or g.1267.peg.1290 or g.1267.peg.1649 or g.1267.peg.4474 or g.1267.peg.1154 or g.1267.peg.3441 or g.1267.peg.4839.

Genes: g.1267.peg.424, g.1267.peg.4474, g.1267.peg.6883, g.1267.peg.1649, g.1267.peg.1290, g.1267.peg.1589, g.1267.peg.4287, g.1267.peg.1720, g.1267.peg.1942, g.1267.peg.5698, g.1267.peg.4839, g.1267.peg.3441, g.1267.peg.1154, g.1267.peg.951, g.1267.peg.1530, g.1267.peg.2709, g.1267.peg.1983, g.1267.peg.1173, g.1267.peg.1247